One subsystem of 378_genome (pavan-kumar-s/community_modelling), a genome-scale metabolic model of an organism or community that the file does not name: 29 reactions and 9 genes.

1. (S)-malate:NAD+ oxidoreductase, EC 1.1.1.37
   NAD + L-Malate <-> H+ + NADH + Oxaloacetate  (cytosol)
   Genes: NODE_1_1694484_1695380

2. acetyl-CoA:oxaloacetate C-acetyltransferase (thioester-hydrolysing), EC 2.3.3.16, 2.3.3.1, 4.1.3.7
   H2O + Acetyl-CoA + Oxaloacetate -> H+ + CoA + Citrate  (cytosol)
   Genes: NODE_3_349627_348254

3. citrate hydroxymutase, EC 4.2.1.3, 4.2.1.4
   Citrate <-> Isocitrate  (cytosol)
   Genes: NODE_1_845565_847712

4. Isocitrate:NADP+ oxidoreductase (decarboxylating), EC 1.1.1.42
   NADP + Isocitrate -> CO2 + 2-Oxoglutarate + NADPH  (cytosol)
   Genes: NODE_1_847752_848999

5. Isocitrate:NADP+ oxidoreductase (decarboxylating), EC 1.1.1.42
   NADP + Isocitrate <-> H+ + NADPH + Oxalosuccinate  (cytosol)
   Genes: NODE_1_847752_848999

6. oxalosuccinate carboxy-lyase (2-oxoglutarate-forming), EC 1.1.1.42
   H+ + Oxalosuccinate -> CO2 + 2-Oxoglutarate  (cytosol)
   Genes: NODE_1_847752_848999

7. Isocitrate:NADP+ oxidoreductase, EC 1.1.1.42
   NADP + D-threo-Isocitric acid <-> H+ + NADPH + Oxalosuccinate  (cytosol)
   Genes: NODE_1_847752_848999

8. Isocitrate:NADP+ oxidoreductase, EC 1.1.1.42
   NADP + D-erythro-Isocitric acid <-> H+ + NADPH + Oxalosuccinate  (cytosol)
   Genes: NODE_1_847752_848999

9. isocitrate hydro-lyase (cis-aconitate-forming), EC 4.2.1.3, 4.2.1.4
   Isocitrate <-> H2O + cis-Aconitate  (cytosol)
   Genes: NODE_1_845565_847712

10. citrate hydro-lyase (cis-aconitate-forming), EC 4.2.1.3, 4.2.1.4
   Citrate <-> H2O + cis-Aconitate  (cytosol)
   Genes: NODE_1_845565_847712

11. isocitrate hydro-lyase (cis-aconitate-forming), EC 4.2.1.3, 4.2.1.4
   D-threo-Isocitric acid <-> H2O + cis-Aconitate  (cytosol)
   Genes: NODE_1_845565_847712

12. isocitrate hydro-lyase (cis-aconitate-forming), EC 4.2.1.3, 4.2.1.4
   D-erythro-Isocitric acid <-> H2O + cis-Aconitate  (cytosol)
   Genes: NODE_1_845565_847712

13. citrate hydroxymutase, EC 4.2.1.3, 4.2.1.4
   Citrate <-> D-threo-Isocitric acid  (cytosol)
   Genes: NODE_1_845565_847712

14. Isocitrate:NADP+ oxidoreductase (decarboxylating), EC 1.1.1.42
   NADP + D-threo-Isocitric acid -> CO2 + 2-Oxoglutarate + NADPH  (cytosol)
   Genes: NODE_1_847752_848999

15. citrate hydroxymutase, EC 4.2.1.3, 4.2.1.4
   Citrate <-> D-erythro-Isocitric acid  (cytosol)
   Genes: NODE_1_845565_847712

16. Isocitrate:NADP+ oxidoreductase (decarboxylating), EC 1.1.1.42
   NADP + D-erythro-Isocitric acid -> CO2 + 2-Oxoglutarate + NADPH  (cytosol)
   Genes: NODE_1_847752_848999

17. (S)-Malate:oxygen oxidoreductase, EC 1.1.5.4, 1.1.3.3
   O2 + L-Malate -> H2O2 + Oxaloacetate  (cytosol)

18. (S)-malate hydro-lyase (fumarate-forming), EC 4.2.1.2
   L-Malate <-> H2O + Fumarate  (cytosol)
   Genes: NODE_1_183739_185136 or NODE_1_310628_312019 or NODE_2_454631_453018

19. fumarate reductase, EC 1.3.5.1
   Fumarate + Menaquinol 8 -> Succinate + Menaquinone 8  (cytosol)
   Genes: NODE_2_764211_762655 or NODE_3_928107_929939

20. Succinate:CoA ligase (ADP-forming), EC 6.2.1.5
   ATP + CoA + Succinate <-> ADP + Phosphate + Succinyl-CoA  (cytosol)

21. fumarate reductase complex (i.e. FRD, involved in anaerobic respiration, repressed in aerobic respiration), EC 1.3.5.1
   Succinate + Ubiquinone-8 -> Fumarate + Ubiquinol-8  (cytosol)
   Genes: NODE_2_764211_762655 or NODE_3_928107_929939

22. fumarate reductase, EC 1.3.5.1
   Fumarate + 2-Demethylmenaquinol 8 -> Succinate + 2-Demethylmenaquinone 8  (cytosol)
   Genes: NODE_2_764211_762655 or NODE_3_928107_929939

23. Succinic dehydrogenase, EC 1.3.5.1
   Succinate + Ubiquinone-6 -> Fumarate + Ubiquinol-6  (cytosol)
   Genes: NODE_2_764211_762655 or NODE_3_928107_929939

24. succinate dehydrogenase (menaquinol 7:0 proton), EC 1.3.5.1
   Fumarate [cytosol] + mql7 [extracellular space] <-> Succinate [cytosol] + Menaquinone 7 [extracellular space]
   Genes: NODE_2_764211_762655 or NODE_3_928107_929939

25. succinate dehydrogenase (methylmenaquinol 7: 0proton), EC 1.3.5.1
   Fumarate [cytosol] + methymenaquinol 7 [extracellular space] -> Succinate [cytosol] + methylmenaquinone 7 [extracellular space]
   Genes: NODE_2_764211_762655 or NODE_3_928107_929939

26. Malate dehydrogenase (menaquinone 8 as acceptor), EC 1.1.5.4, 1.1.3.3
   L-Malate + Menaquinone 8 -> Oxaloacetate + Menaquinol 8  (cytosol)

27. Itaconate:CoA ligase (ADP-forming), EC 6.2.1.5
   H+ + ATP + CoA + Itaconate <-> ADP + Phosphate + Itaconyl-CoA  (cytosol)

28. FAD-dependent malate dehydrogenase, EC 1.1.5.4, 1.1.3.3
   L-Malate + Ubiquinone-8 -> Oxaloacetate + Ubiquinol-8  (cytosol)

29. MDH4, EC 1.1.5.4, 1.1.3.3
   L-Malate + Menaquinone6 -> Oxaloacetate + Menaquinol6  (cytosol)

Subsystem: TCA cycle I (prokaryotic)